One subsystem of 1653435.0 (lanl/friendlyNets), a genome-scale metabolic model of Merdimonas faecis: 6 reactions and 6 genes.
The model file names no subsystems; reactions are grouped by the subsystem or pathway that their identifiers have in BiGG, VMH, KEGG or MetaCyc, so a group may be only a fragment of its pathway.

1. D-arabino-hex-3-ulose-6-phosphate isomerase, EC 5.3.1.27
   D-arabino-6-Phospho-hex-3-ulose <-> D-fructose-6-phosphate  (cytosol)
   Genes: WP_270644968.1

2. ATP:D-fructose-6-phosphate 1-phosphotransferase, EC 2.7.1.11
   D-fructose-6-phosphate + ATP -> D-fructose-1,6-bisphosphate + ADP + H+  (cytosol)
   Genes: BKD12_RS05605 [WP_070088338.1] or BKD12_RS08520 [WP_070088897.1] or pfkA [WP_070089588.1]

3. D-Fructose-1,6-bisphosphate 1-phosphohydrolase, EC 3.1.3.11
   H2O + D-fructose-1,6-bisphosphate -> Phosphate + D-fructose-6-phosphate  (cytosol)
   Genes: WP_270643636.1

4. D-fructose-1,6-bisphosphate D-glyceraldehyde-3-phosphate-lyase (glycerone-phosphate-forming), EC 4.1.2.13
   D-fructose-1,6-bisphosphate <-> Glycerone-phosphate + Glyceraldehyde3-phosphate  (cytosol)
   Genes: WP_270644985.1

5. methanol:NAD+ oxidoreductase, EC 1.1.1.244
   Methanol + NAD -> NADH + Formaldehyde + H+  (cytosol)

6. S-(hydroxymethyl)glutathione synthase, EC 4.4.1.22
   GSH + Formaldehyde <-> S-(Hydroxymethyl)glutathione  (cytosol)

Genes: BKD12_RS05605, BKD12_RS08520, pfkA, WP_270643636.1, WP_270644985.1, WP_270644968.1

Subsystem: Methane metabolism